Exopolysaccharide biosynthesis - Treponema pallidum subsp. pallidum Chicago
KEGG pathway tph00543
Organism: Treponema pallidum subsp. pallidum Chicago (Prokaryotes > Bacteria > Spirochaetota > Treponema)
Genes are placed on KEGG's reference pathway by orthology. The organism may not use every step.
Class: Metabolism > Glycan biosynthesis and metabolism

## Genes
* TPChic_0566: alginate O-acetylation protein [K19294]
